Path2Models BMID000000142781: Riboflavin metabolism
Organism: Pseudanabaena sp. PCC 7367
9 reactions and 5 genes.
The model assigns no subsystems; reactions are grouped by the KEGG pathway of their KEGG reaction, so a group may be only a fragment of its pathway. Arrows are two-way because the pipeline did not curate directions.

1. ATP:FMN adenylyltransferase, EC 2.7.7.2
   H(+) + ATP + flavin mononucleotide <-> diphosphate(3-) + FAD  (intracellular)
   Genes: Pse7367_2258
   KEGG R00161

2. GTP 7,8-8,9-dihydrolase (diphosphate-forming), EC 3.5.4.25
   3 H2O + GTP <-> 2 H(+) + diphosphate(3-) + formate + 2,5-diamino-4-hydroxy-6-(5-phosphonatoribosylamino)pyrimidine(3-)  (intracellular)
   Genes: Pse7367_1108
   KEGG R00425

3. 2,5-Diamino-6-hydroxy-4-(5-phosphoribosylamino)-pyrimidine 2-aminohydrolase, EC 3.5.4.26
   H(+) + H2O + 2,5-diamino-4-hydroxy-6-(5-phosphonatoribosylamino)pyrimidine(3-) <-> NH4(+) + 5-amino-6-(5-phospho-D-ribosylamino)uracil  (intracellular)
   Genes: Pse7367_0123
   KEGG R03459

4. 5-amino-6-(5-phosphoribitylamino)uracil:NADP+ 1'-oxidoreductase, EC 1.1.1.193
   H(+) + 5-amino-6-(5-phospho-D-ribosylamino)uracil + NADPH <-> 5-amino-6-(5-phospho-D-ribitylamino)uracil + NADP(+)  (intracellular)
   Genes: Pse7367_0123
   KEGG R03458

5. D-ribulose 5-phosphate formate-lyase (L-3,4-dihydroxybutan-2-one 4-phosphate-forming), EC 4.1.99.12
   H(+) + 1-deoxy-L-glycero-tetrulose 4-phosphate + formate <-> D-ribulose 5-phosphate(2-)  (intracellular)
   Genes: Pse7367_1108
   KEGG R07281

6. ATP:riboflavin 5'-phosphotransferase, EC 2.7.1.26
   H(+) + flavin mononucleotide + ADP <-> riboflavin + ATP  (intracellular)
   Genes: Pse7367_2258
   KEGG R00549

7. 6,7-Dimethyl-8-(1-D-ribityl)lumazine:6,7-dimethyl-8-(1-D-ribityl)lumazine 2,3-butanediyltransferase, EC 2.5.1.9
   H(+) + riboflavin + 5-amino-6-(D-ribitylamino)uracil <-> H(+) + 2 6,7-dimethyl-8-(1-D-ribityl)lumazine  (intracellular)
   Genes: Pse7367_3264
   KEGG R00066

8. 5-amino-6-(D-ribitylamino)uracil butanedionetransferase, EC 2.5.1.78, 2.5.1.9
   H(+) + 6,7-dimethyl-8-(1-D-ribityl)lumazine + 2 H2O + phosphate <-> H(+) + 1-deoxy-L-glycero-tetrulose 4-phosphate + 5-amino-6-(D-ribitylamino)uracil  (intracellular)
   Genes: Pse7367_0878
   KEGG R04457

9. CTP:riboflavin 5'-phosphotransferase, EC 2.7.1.161
   H(+) + CDP + flavin mononucleotide <-> riboflavin + CTP(3-)  (intracellular)
   Genes: Pse7367_2258
   KEGG R08574